One subsystem of KBase model GCF_000260985.4, a genome-scale metabolic model of Methylophaga nitratireducenticrescens: 7 reactions and 10 genes.
The model file names no subsystems; reactions are grouped by the subsystem or pathway that their identifiers have in BiGG, VMH, KEGG or MetaCyc, so a group may be only a fragment of its pathway.

- CDP-glucose -> H2O + CDP-4-dehydro-6-deoxy-D-glucose in the cytosol. CDPglucose 4,6-hydro-lyase (EC 4.2.1.45), encoded by Q7A_RS14340. KEGG R02426.
- NADP + UDP-MurNAc <-> NADPH + H+ + UDP-N-acetylglucosamine enolpyruvate in the cytosol. UDP-N-acetylmuramate:NADP+ oxidoreductase (EC 1.1.1.158, 1.3.1.98), encoded by Q7A_RS04940. KEGG R03192.
- UDP-N-acetylglucosamine + Phosphoenolpyruvate <-> Phosphate + UDP-N-acetylglucosamine enolpyruvate in the cytosol. Phosphoenolpyruvate:UDP-N-acetyl-D-glucosamine 1-carboxyvinyl-transferase (EC 2.5.1.7), encoded by Q7A_RS03210. KEGG R00660.
- Acetyl-CoA + D-Glucosamine1-phosphate -> CoA + H+ + N-Acetyl-D-glucosamine1-phosphate in the cytosol. Acetyl-CoA:D-glucosamine-1-phosphate N-acetyltransferase (EC 2.3.1.157), encoded by Q7A_RS01015. KEGG R05332.
- UTP + N-Acetyl-D-glucosamine1-phosphate <-> PPi + UDP-N-acetylglucosamine in the cytosol. UTP:N-acetyl-alpha-D-glucosamine-1-phosphate uridylyltransferase (EC 2.7.7.23), encoded by Q7A_RS01015. KEGG R00416.
- UDP-N-acetylglucosamine <-> UDP-N-acetyl-D-galactosamine in the cytosol. UDP-N-acetyl-D-glucosamine 4-epimerase (EC 5.1.3.2, 5.1.3.7), encoded by Q7A_RS14325 and Q7A_RS05295 and Q7A_RS06805 and Q7A_RS06885 and Q7A_RS05340. KEGG R00418.
- D-Glucosamine1-phosphate <-> D-Glucosamine phosphate in the cytosol. D-Glucosamine 1-phosphate 1,6-phosphomutase (EC 5.4.2.10), encoded by Q7A_RS12810. KEGG R02060.

Genes: Q7A_RS14340, Q7A_RS14325, Q7A_RS05295, Q7A_RS06805, Q7A_RS06885, Q7A_RS05340, Q7A_RS04940, Q7A_RS03210, Q7A_RS01015, Q7A_RS12810

Subsystem: Amino sugar and nucleotide sugar metabolism